A KEGG organism pathway
Organism: Azospirillum brasilense Sp 7 (Prokaryotes > Bacteria > Alphaproteobacteria > Azospirillum)
Derived from the reference map by orthology, which does not show that the pathway is active here.

Reaction sequence 1:
(1) L-Glutamate => L-Glutamyl 5-phosphate. ATP + L-Glutamate <=> ADP + L-Glutamyl 5-phosphate (R00239, EC 2.7.2.11). Catalysed by glutamate 5-kinase: AMK58_11660.
(2) L-Glutamyl 5-phosphate => L-Glutamate 5-semialdehyde. L-Glutamate 5-semialdehyde + Orthophosphate + NADP+ <=> L-Glutamyl 5-phosphate + NADPH + H+ (R03313, EC 1.2.1.41). Catalysed by glutamate-5-semialdehyde dehydrogenase: proA (AMK58_11690).
(3) L-Glutamate 5-semialdehyde <=> (S)-1-Pyrroline-5-carboxylate. L-Glutamate 5-semialdehyde <=> (S)-1-Pyrroline-5-carboxylate + H2O (R03314). Non-enzymatic.
(4) (S)-1-Pyrroline-5-carboxylate <=> L-Proline. L-Proline + NADP+ <=> (S)-1-Pyrroline-5-carboxylate + NADPH + H+ (R01251, EC 1.5.1.2). Catalysed by pyrroline-5-carboxylate reductase: AMK58_05210, AMK58_24555.

Reaction sequence 2:
(1) L-Arginine => L-Ornithine. L-Arginine + H2O <=> L-Ornithine + Urea (R00551, EC 3.5.3.1). Catalysed by arginase: AMK58_20355.
(2) L-Ornithine => Putrescine. L-Ornithine <=> Putrescine + CO2 (R00670, EC 4.1.1.17). Catalysed by ornithine decarboxylase: AMK58_02225, AMK58_08105.

Reaction sequence 3:
(1) L-Proline => (S)-1-Pyrroline-5-carboxylate. L-Proline + Quinone <=> (S)-1-Pyrroline-5-carboxylate + Hydroquinone (R01253, EC 1.5.5.2). Catalysed by RHH-type transcriptional regulator, proline utilization regulon repressor / proline dehydrogenase / delta 1-pyrroline-5-carboxylate dehydrogenase: putA (AMK58_24550).
(2) (S)-1-Pyrroline-5-carboxylate <=> L-Glutamate 5-semialdehyde. L-Glutamate 5-semialdehyde <=> (S)-1-Pyrroline-5-carboxylate + H2O (R03314). Non-enzymatic.
(3) L-Glutamate 5-semialdehyde => L-Glutamate. L-Glutamate 5-semialdehyde + NADP+ + H2O <=> L-Glutamate + NADPH + H+ (R13148, EC 1.2.1.88). Catalysed by RHH-type transcriptional regulator, proline utilization regulon repressor / proline dehydrogenase / delta 1-pyrroline-5-carboxylate dehydrogenase: putA.

Reaction sequence 4:
(1) L-Ornithine <=> L-Glutamate 5-semialdehyde. L-Ornithine + 2-Oxoglutarate <=> L-Glutamate 5-semialdehyde + L-Glutamate (R00667, EC 2.6.1.13). Catalysed by ornithine--oxo-acid transaminase: rocD (AMK58_20350).
(2) L-Glutamate 5-semialdehyde <=> (S)-1-Pyrroline-5-carboxylate. L-Glutamate 5-semialdehyde <=> (S)-1-Pyrroline-5-carboxylate + H2O (R03314). Non-enzymatic.
(3) (S)-1-Pyrroline-5-carboxylate <=> L-Proline. L-Proline + NAD+ <=> (S)-1-Pyrroline-5-carboxylate + NADH + H+ (R01248, EC 1.5.1.2). Catalysed by pyrroline-5-carboxylate reductase: AMK58_05210, AMK58_24555. Alternatively: Reaction R01251 (AMK58_05210, AMK58_24555), as in step 4 of reaction sequence 1.
(4) L-Proline => (S)-1-Pyrroline-5-carboxylate. Reaction R01253 (putA), as in step 1 of reaction sequence 3.

Reaction sequence 5 (genes listed for only part of it):
(1) L-Arginine => Agmatine. Reaction R00566. No gene is listed for this step.
(2) Agmatine => Putrescine. Agmatine + H2O <=> Putrescine + Urea (R01157, EC 3.5.3.11). Catalysed by agmatinase: AMK58_23500.
(3) New starting compound: S-Adenosyl-L-methionine => S-Adenosylmethioninamine. S-Adenosyl-L-methionine + H+ <=> S-Adenosylmethioninamine + CO2 (R00178, EC 4.1.1.50). Catalysed by S-adenosylmethionine decarboxylase: AMK58_00165.
(4) S-Adenosylmethioninamine + Putrescine => Spermidine. S-Adenosylmethioninamine + Putrescine <=> 5'-Methylthioadenosine + Spermidine (R01920, EC 2.5.1.16). Catalysed by spermidine synthase: AMK58_00160.

Further reactions:
N4-Acetylaminobutanal => 4-Acetamidobutanoate. N4-Acetylaminobutanal + NAD+ + H2O <=> 4-Acetamidobutanoate + NADH + H+ (R05050, EC 1.2.1.3). Catalysed by aldehyde dehydrogenase (NAD+): AMK58_27160, AMK58_28055.
gamma-L-Glutamylputrescine => gamma-Glutamyl-gamma-aminobutyraldehyde. gamma-L-Glutamylputrescine + H2O + Oxygen <=> gamma-Glutamyl-gamma-aminobutyraldehyde + Ammonia + Hydrogen peroxide (R07415, EC 1.4.3.-). Catalysed by gamma-glutamylputrescine oxidase: AMK58_07850.
4-Guanidinobutanamide => 4-Guanidinobutanoate. 4-Guanidinobutanamide + H2O <=> 4-Guanidinobutanoate + Ammonia (R03180, EC 3.5.1.4). Catalysed by amidase: AMK58_03175, AMK58_22190, AMK58_26020.
L-Arginine => 5-Guanidino-2-oxopentanoate. L-Arginine + Pyruvate <=> 5-Guanidino-2-oxopentanoate + L-Alanine (R08197, EC 2.6.1.84). Catalysed by arginine:pyruvate transaminase: AMK58_24180.
Agmatine => N-Carbamoylputrescine. Agmatine + H2O <=> N-Carbamoylputrescine + Ammonia (R01416, EC 3.5.3.12). Catalysed by agmatine deiminase: AMK58_07820.
N-Carbamoylputrescine => Putrescine. N-Carbamoylputrescine + H2O <=> Putrescine + CO2 + Ammonia (R01152, EC 3.5.1.53). Catalysed by N-carbamoylputrescine amidase: AMK58_07170.
4-Aminobutyraldehyde => 4-Aminobutanoate. 4-Aminobutyraldehyde + NADP+ + H2O <=> 4-Aminobutanoate + NADPH + H+ (R01986, EC 1.2.1.3). Catalysed by aldehyde dehydrogenase (NAD+): AMK58_27160, AMK58_28055.
4-Aminobutyraldehyde => 4-Aminobutanoate. 4-Aminobutyraldehyde + NAD+ + H2O <=> 4-Aminobutanoate + NADH + H+ (R02549, EC 1.2.1.3). Catalysed by aldehyde dehydrogenase (NAD+): AMK58_27160, AMK58_28055.
Creatinine <=> Creatine. Creatinine + H2O <=> Creatine (R01884, EC 3.5.2.10). Catalysed by creatinine amidohydrolase: AMK58_13320.
Creatinine => N-Methylhydantoin. Creatinine + H2O <=> N-Methylhydantoin + Ammonia (R02922, EC 3.5.4.21). Catalysed by cytosine/creatinine deaminase: AMK58_11040, AMK58_26650.
L-Glutamate 5-semialdehyde => L-Glutamate. L-Glutamate 5-semialdehyde + NAD+ + H2O <=> L-Glutamate + NADH + H+ (R00245, EC 1.2.1.88). Catalysed by RHH-type transcriptional regulator, proline utilization regulon repressor / proline dehydrogenase / delta 1-pyrroline-5-carboxylate dehydrogenase: putA.
(S)-1-Pyrroline-5-carboxylate => L-Glutamate. (S)-1-Pyrroline-5-carboxylate + NAD+ + 2 H2O <=> L-Glutamate + NADH + H+ (R00707, EC 1.2.1.88). Catalysed by RHH-type transcriptional regulator, proline utilization regulon repressor / proline dehydrogenase / delta 1-pyrroline-5-carboxylate dehydrogenase: putA.
L-1-Pyrroline-3-hydroxy-5-carboxylate => Hydroxyproline. Hydroxyproline + NAD+ <=> L-1-Pyrroline-3-hydroxy-5-carboxylate + NADH + H+ (R03291, EC 1.5.1.2). Catalysed by pyrroline-5-carboxylate reductase: AMK58_05210, AMK58_24555.
L-1-Pyrroline-3-hydroxy-5-carboxylate => Hydroxyproline. Hydroxyproline + NADP+ <=> L-1-Pyrroline-3-hydroxy-5-carboxylate + NADPH + H+ (R03293, EC 1.5.1.2). Catalysed by pyrroline-5-carboxylate reductase: AMK58_05210, AMK58_24555.
L-4-Hydroxyglutamate semialdehyde => L-erythro-4-Hydroxyglutamate. L-erythro-4-Hydroxyglutamate + NADH + H+ <=> L-4-Hydroxyglutamate semialdehyde + NAD+ + H2O (R05051, EC 1.2.1.88). Catalysed by RHH-type transcriptional regulator, proline utilization regulon repressor / proline dehydrogenase / delta 1-pyrroline-5-carboxylate dehydrogenase: putA.
L-erythro-4-Hydroxyglutamate => (4R)-4-Hydroxy-2-oxoglutarate. L-erythro-4-Hydroxyglutamate + 2-Oxoglutarate <=> (4R)-4-Hydroxy-2-oxoglutarate + L-Glutamate (R05052, EC 2.6.1.1). Catalysed by aspartate aminotransferase: AMK58_03290.
L-erythro-4-Hydroxyglutamate => (4R)-4-Hydroxy-2-oxoglutarate. D-Aspartate + (4R)-4-Hydroxy-2-oxoglutarate <=> Oxaloacetate + L-erythro-4-Hydroxyglutamate (R05053, EC 2.6.1.21). Catalysed by D-alanine transaminase: AMK58_17575.
L-1-Pyrroline-3-hydroxy-5-carboxylate => L-erythro-4-Hydroxyglutamate. L-1-Pyrroline-3-hydroxy-5-carboxylate + NAD+ + 2 H2O <=> L-erythro-4-Hydroxyglutamate + NADH + H+ (R04444, EC 1.2.1.88). Catalysed by RHH-type transcriptional regulator, proline utilization regulon repressor / proline dehydrogenase / delta 1-pyrroline-5-carboxylate dehydrogenase: putA.
L-1-Pyrroline-3-hydroxy-5-carboxylate => L-erythro-4-Hydroxyglutamate. L-1-Pyrroline-3-hydroxy-5-carboxylate + NADP+ + 2 H2O <=> L-erythro-4-Hydroxyglutamate + NADPH + H+ (R04445, EC 1.2.1.88). Catalysed by RHH-type transcriptional regulator, proline utilization regulon repressor / proline dehydrogenase / delta 1-pyrroline-5-carboxylate dehydrogenase: putA.
Peptide => L-Proline. Peptide + H2O <=> L-Proline + Peptide (R00135, EC 3.4.11.5). Catalysed by proline iminopeptidase: AMK58_01225.

Other genes on the map:
AMK58_16735: hydantoin utilization protein
AMK58_16730: hydantoin utilization protein

The pathway described above: Arginine and proline metabolism - Azospirillum brasilense Sp 7
KEGG pathway abf00330
Class: Metabolism > Amino acid metabolism

Modules complete in this genome:
Polyamine biosynthesis, arginine => ornithine => putrescine (M00134)
Proline biosynthesis, glutamate => proline (M00015)
Proline degradation, proline => glutamate (M00970)
